Glucosinolate biosynthesis in Geobacillus sp. (strain C56-T3)
Subsystem of Path2Models BMID000000141123, a genome-scale metabolic model of Geobacillus sp. (strain C56-T3). It holds 4 reactions and 4 genes.
The model assigns no subsystems; reactions are grouped by the KEGG pathway of their KEGG reaction, so a group may be only a fragment of its pathway. Arrows are two-way because the pipeline did not curate directions.

- 4-methylthio-2-oxobutanoate + an L-amino acid ⇌ a 2-oxocarboxylate + L-methionine zwitterion in the intracellular. L-methionine:2-oxo-acid aminotransferase (EC 2.6.1.-, 2.6.1.88), encoded by MetaCyc_GI2V_626_MONOMER. KEGG R08618.
- 3-methyl-2-oxobutanoate + L-glutamate ⇌ L-valine zwitterion + 2-oxoglutarate in the intracellular. L-Valine:2-oxoglutarate aminotransferase (EC 2.6.1.42, 2.6.1.6), encoded by GC56T3_0828 or GC56T3_1109 or MetaCyc_GI2V_897_MONOMER. KEGG R01214.
- 2-oxoglutarate + L-isoleucine zwitterion ⇌ (S)-3-methyl-2-oxovalerate + L-glutamate in the intracellular. L-Isoleucine:2-oxoglutarate aminotransferase (EC 2.6.1.42, 2.6.1.67), encoded by GC56T3_0828 or GC56T3_1109 or MetaCyc_GI2V_897_MONOMER. KEGG R02199.
- 4-methyl-2-oxopentanoate + L-glutamate ⇌ L-leucine zwitterion + 2-oxoglutarate in the intracellular. L-Leucine:2-oxoglutarate aminotransferase (EC 2.6.1.42, 2.6.1.6, 2.6.1.67), encoded by GC56T3_0828 or GC56T3_1109 or MetaCyc_GI2V_897_MONOMER. KEGG R01090.